One subsystem of I46 (AGStecher/OMM12-Resource), a genome-scale metabolic model of [Clostridium] innocuum: 25 reactions and 4 genes.

reaction | equation | compartment | EC | gene rule | PMID
Acetyl-CoA:acetyl-CoA C-acetyltransferase | 2 Acetyl-CoA <-> CoA + Acetoacetyl-CoA | cytosol | 2.3.1.16, 2.3.1.9 | QQR26025_1 or QQR26026_1 | -
(S)-3-Hydroxybutanoyl-CoA:NAD+ oxidoreductase | NAD + (S)-3-Hydroxybutyryl-CoA <-> H+ + NADH + Acetoacetyl-CoA | cytosol | 1.1.1.35 | QQR26030_1 | -
butanal:NAD+ oxidoreductase (CoA-acylating) | NAD + CoA + Butanal <-> H+ + NADH + Butyryl-CoA | cytosol | 1.2.1.10 | - | -
butanoyl-CoA:acetyl-CoA C-butanoyltransferase | Acetyl-CoA + Butyryl-CoA <-> CoA + 3-Oxohexanoyl-CoA | cytosol | 2.3.1.9, 2.3.1.16 | QQR26025_1 or QQR26026_1 | -
(S)-Hydroxyhexanoyl-CoA:NAD+ oxidoreductase | NAD + (S)-Hydroxyhexanoyl-CoA <-> H+ + NADH + 3-Oxohexanoyl-CoA | cytosol | 1.1.1.35 | QQR26030_1 | -
(S)-3-Hydroxybutanoyl-CoA hydro-lyase | (S)-3-Hydroxybutyryl-CoA <-> H2O + Crotonyl-CoA | cytosol | 4.2.1.150 | QQR26031_1 | -
(3R)-3-Hydroxybutanoyl-CoA hydro-lyase | (R)-3-Hydroxybutanoyl-CoA <-> H2O + Crotonyl-CoA | cytosol | 4.2.1.150 | QQR26031_1 | -
rxn03874 | H2O + H+ + Crotonyl-CoA <-> 3-Hydroxybutanoyl-CoA | cytosol | 4.2.1.150 | QQR26031_1 | -
(S)-3-Hydroxyhexadecanoyl-CoA:NAD+ oxidoreductase | NAD + (S)-3-Hydroxyhexadecanoyl-CoA <-> H+ + NADH + 3-Oxopalmitoyl-CoA | cytosol | 1.1.1.35 | QQR26030_1 | -
(S)-3-Hydroxydodecanoyl-CoA:NAD+ oxidoreductase | NAD + (S)-3-Hydroxydodecanoyl-CoA <-> H+ + NADH + 3-Oxododecanoyl-CoA | cytosol | 1.1.1.35 | QQR26030_1 | -
(S)-Hydroxydecanoyl-CoA:NAD+ oxidoreductase | NAD + (S)-Hydroxydecanoyl-CoA <-> H+ + NADH + 3-Oxodecanoyl-CoA | cytosol | 1.1.1.35 | QQR26030_1 | -
(S)-Hydroxyoctanoyl-CoA:NAD+ oxidoreductase | NAD + (S)-Hydroxyoctanoyl-CoA <-> H+ + NADH + 3-Oxooctanoyl-CoA | cytosol | 1.1.1.35 | QQR26030_1 | -
3alpha,7alpha,24-trihydroxy-5beta-cholestanoyl-CoA:NAD+ oxidoreductase | NAD + 3alpha,7alpha,24-Trihydroxy-5beta-cholestanoyl-CoA <-> H+ + NADH + 3alpha,7alpha-Dihydroxy-5beta-24-oxocholestanoyl-CoA | cytosol | 1.1.1.35 | QQR26030_1 | -
3alpha,7alpha,12alpha,24-tetrahydroxy-5beta-cholestanoyl-CoA:NAD+ oxidoreductase | NAD + 3alpha,7alpha,12alpha,24-Tetrahydroxy-5beta-cholestanoyl-CoA <-> H+ + NADH + 3alpha,7alpha,12alpha-Trihydroxy-5beta-24-oxocholestanoyl-CoA | cytosol | 1.1.1.35 | QQR26030_1 | -
3alpha,7alpha,12alpha,24-tetrahydroxy-5beta-cholestanoyl-CoA:NAD+ oxidoreductase | NAD + (24R,25R)-3alpha,7alpha,12alpha,24-Tetrahydroxy-5beta-cholestan-26- oyl-CoA <-> H+ + NADH + 3alpha,7alpha,12alpha-Trihydroxy-5beta-24-oxocholestanoyl-CoA | cytosol | 1.1.1.35 | QQR26030_1 | -
(3S)-3-Hydroxyacyl-CoA:NAD+ oxidoreductase | NAD + (Hydroxymethylphenyl)succinyl-CoA <-> H+ + NADH + Benzoylsuccinyl-CoA | cytosol | 1.1.1.35 | QQR26030_1 | -
(S)-3-hydroxyacyl-CoA:NAD+ oxidoreductase | H+ + NADH + 3-Oxoadipyl-CoA -> NAD + (3S)-3-Hydroxyadipyl-CoA | cytosol | 1.1.1.35 | QQR26030_1 | -
(3S)-3-Hydroxyacyl-CoA:NAD+ oxidoreductase | NAD + (S)-3-Hydroxyacyl-CoA <-> H+ + NADH + 3-Oxoacyl-CoA | cytosol | 1.1.1.35 | QQR26030_1 | -
(S)-3-Hydroxytetradecanoyl-CoA:NAD+ oxidoreductase | H+ + NADH + 3-Oxotetradecanoyl-CoA -> NAD + (S)-3-Hydroxytetradecanoyl-CoA | cytosol | 1.1.1.35 | QQR26030_1 | -
rxn07680 | NAD + 3-Hydroxy-OPC8-CoA <-> H+ + NADH + 3-Oxo-OPC8-CoA | cytosol | 1.1.1.35 | QQR26030_1 | -
rxn07684 | NAD + 3-Hydroxy-OPC6-CoA <-> H+ + NADH + 3-Oxo-OPC6-CoA | cytosol | 1.1.1.35 | QQR26030_1 | -
rxn07688 | NAD + 3-Hydroxy-OPC4-CoA <-> H+ + NADH + 3-Oxo-OPC4-CoA | cytosol | 1.1.1.35 | QQR26030_1 | -
3-hydroxy-5-methylhex-4-enoyl-CoA:NAD+ oxidoreductase | NAD + 3-Hydroxy-5-methylhex-4-enoyl-CoA <-> H+ + NADH + 5-Methyl-3-oxo-4-hexenoyl-CoA | cytosol | 1.1.1.35 | QQR26030_1 | -
3-hydroxyacyl-CoA dehydrogenase (3-oxooctadecanoyl-CoA) | NAD + (S)-3-Hydroxyoctadecanoyl-CoA -> H+ + NADH + 3-Oxostearoyl-CoA | cytosol | 1.1.1.35 | QQR26030_1 | -
3-Hydroxy-2-methylpropanoate:NAD+ oxidoreductase | NAD + (2R)-3-hydroxy-2-methylpropanoate <-> H+ + NADH + (2S)-2-methyl-3-oxopropanoate | cytosol | 1.1.1.35 | QQR26030_1 | -

Subsystem: pyruvate fermentation to butanol II (engineered)